NAD phosphorylation and dephosphorylation in an organism or community that the file does not name
Subsystem of 380_genome (pavan-kumar-s/community_modelling), a genome-scale metabolic model of an organism or community that the file does not name. It holds 11 reactions and 1 gene.

reaction | equation | compartment | EC | gene rule | PMID
ATP:NAD+ 2'-phosphotransferase | ATP + NAD -> H+ + ADP + NADP | cytosol | 2.7.1.23 | NODE_7_322646_323467 | -
Glycerone phosphate phosphohydrolase (alkaline optimum) | H2O + Glycerone-phosphate -> Phosphate + Glycerone | cytosol | 3.1.3.1 | - | -
thiamin monophosphate phosphohydrolase | H2O + Thiamine phosphate -> Phosphate + Thiamin | cytosol | 3.1.3.1 | - | -
4-Nitrophenyl phosphate phosphohydrolase | H2O + 4-Nitrophenyl phosphate -> Phosphate + PNP | cytosol | 3.1.3.1 | - | -
2-Amino-4-hydroxy-6-(erythro-1,2,3-trihydroxypropyl) dihydropteridine triphosphate phosphohydrolase (alkaline optimum) | 3 H2O + 7,8-Dihydroneopterin 3'-triphosphate -> 3 Phosphate + 2 H+ + Dihydroneopterin | cytosol | 3.1.3.1 | - | -
NAD kinase (GTP) | NAD + GTP -> H+ + NADP + GDP | cytosol | 2.7.1.23 | NODE_7_322646_323467 | -
NAD kinase (dATP) | NAD + dATP -> H+ + NADP + dADP | cytosol | 2.7.1.23 | NODE_7_322646_323467 | -
NAD kinase (dGTP) | NAD + dGTP -> H+ + NADP + dGDP | cytosol | 2.7.1.23 | NODE_7_322646_323467 | -
NAD kinase (dCTP) | NAD + dCTP -> H+ + NADP + dCDP | cytosol | 2.7.1.23 | NODE_7_322646_323467 | -
NAD kinase (dTTP) | NAD + TTP -> H+ + NADP + dTDP | cytosol | 2.7.1.23 | NODE_7_322646_323467 | -
alkaline phosphatase | H2O + ethylphosphate -> Phosphate + Ethanol | cytosol | 3.1.3.1 | - | -